One subsystem of OSuccModel (HelgeMonsson/MasterThesis), a genome-scale metabolic model of Escherichia coli str. K-12 substr. MG1655: 276 reactions and 9 genes (part 1 of 2).
The model file names no subsystems; reactions are grouped by the subsystem or pathway that their identifiers have in BiGG, VMH, KEGG or MetaCyc, so a group may be only a fragment of its pathway.

- (R)-Propane-1,2-diol [extracellular space] <-> (R)-Propane-1,2-diol [periplasm]. (R)-Propane-1,2-diol transport via diffusion (extracellular to periplasm), encoded by phoE [b0241] or ompF [b0929] or ompN [b1377] or ompC [b2215].
- (S)-Propane-1,2-diol [extracellular space] <-> (S)-Propane-1,2-diol [periplasm]. (S)-Propane-1,2-diol transport via diffusion (extracellular to periplasm), encoded by phoE [b0241] or ompF [b0929] or ompN [b1377] or ompC [b2215].
- 2',3'-Cyclic AMP [extracellular space] <-> 2',3'-Cyclic AMP [periplasm]. 23cAMP transport via diffusion (extracellular to periplasm), encoded by phoE [b0241] or ompF [b0929] or ompN [b1377] or ompC [b2215].
- 2',3'-Cyclic CMP [extracellular space] <-> 2',3'-Cyclic CMP [periplasm]. 23cCMP transport via diffusion (extracellular to periplasm), encoded by phoE [b0241] or ompF [b0929] or ompN [b1377] or ompC [b2215].
- 2',3'-Cyclic GMP [extracellular space] <-> 2',3'-Cyclic GMP [periplasm]. 23cGMP transport via diffusion (extracellular to periplasm), encoded by phoE [b0241] or ompF [b0929] or ompN [b1377] or ompC [b2215].
- 2',3'-Cyclic UMP [extracellular space] <-> 2',3'-Cyclic UMP [periplasm]. 23cUMP transport via diffusion (extracellular to periplasm), encoded by phoE [b0241] or ompF [b0929] or ompN [b1377] or ompC [b2215].
- 2,3-diaminopropionate [extracellular space] <-> 2,3-diaminopropionate [periplasm]. 2,3-diaminopropionate transport via diffusion, encoded by phoE [b0241] or ompF [b0929] or ompN [b1377] or ompC [b2215].
- Meso-2,6-Diaminoheptanedioate [extracellular space] <-> Meso-2,6-Diaminoheptanedioate [periplasm]. Meso-2,6-Diaminoheptanedioate transport via diffusion (extracellular to periplasm), encoded by phoE [b0241] or ompF [b0929] or ompN [b1377] or ompC [b2215].
- 3,4-Dihydroxyphenylacetaldehyde [extracellular space] <-> 3,4-Dihydroxyphenylacetaldehyde [periplasm]. Dihydroxyphenylacetaldehyde transport via diffusion (extracellular to periplasm), encoded by phoE [b0241] or ompF [b0929] or ompN [b1377] or ompC [b2215].
- 3 AMP [extracellular space] <-> 3 AMP [periplasm]. 3AMP transport via diffusion (extracellular to periplasm), encoded by phoE [b0241] or ompF [b0929] or ompN [b1377] or ompC [b2215].
- 3 CMP [extracellular space] <-> 3 CMP [periplasm]. 3CMP transport via diffusion (extracellular to periplasm), encoded by phoE [b0241] or ompF [b0929] or ompN [b1377] or ompC [b2215].
- Guanosine 3 phosphate [extracellular space] <-> Guanosine 3 phosphate [periplasm]. 3GMP transport via diffusion (extracellular to periplasm), encoded by phoE [b0241] or ompF [b0929] or ompN [b1377] or ompC [b2215].
- 3-Hydroxypropanoate [extracellular space] <-> 3-Hydroxypropanoate [periplasm]. 3-hydroxypropionate transport via diffusion (extracellular to periplasm), encoded by ompN [b1377] or ompF [b0929] or ompC [b2215] or phoE [b0241].
- L-alanine-D-glutamate-meso-2,6-diaminoheptanedioate [extracellular space] <-> L-alanine-D-glutamate-meso-2,6-diaminoheptanedioate [periplasm]. LalaDgluMdap (tripeptide) transport via diffusion (extracellular to periplasm), encoded by phoE [b0241] or ompF [b0929] or ompN [b1377] or ompC [b2215].
- 3 UMP [extracellular space] <-> 3 UMP [periplasm]. 3UMP transport via diffusion (extracellular to periplasm), encoded by phoE [b0241] or ompF [b0929] or ompN [b1377] or ompC [b2215].
- 4-Hydroxyphenylacetaldehyde [extracellular space] <-> 4-Hydroxyphenylacetaldehyde [periplasm]. 4-hydroxyphenylacetaldehyde transport via diffusion (extracellular to periplasm), encoded by phoE [b0241] or ompF [b0929] or ompN [b1377] or ompC [b2215].
- L-alanine-D-glutamate-meso-2,6-diaminoheptanedioate-D-alanine [extracellular space] <-> L-alanine-D-glutamate-meso-2,6-diaminoheptanedioate-D-alanine [periplasm]. LalaDgluMdapDala (pentapeptide) transport via diffusion (extracellular to periplasm), encoded by phoE [b0241] or ompF [b0929] or ompN [b1377] or ompC [b2215].
- 5-Dehydro-D-gluconate [extracellular space] <-> 5-Dehydro-D-gluconate [periplasm]. 5-Dehydro-D-gluconate transport via diffusion (extracellular to periplasm), encoded by ompN [b1377] or phoE [b0241] or ompF [b0929] or ompC [b2215].
- 5-Methylthio-D-ribose [extracellular space] <-> 5-Methylthio-D-ribose [periplasm]. 5-Methylthio-D-ribose transport via proton diffusion (extracellular to periplasm), encoded by ompN [b1377] or ompF [b0929] or ompC [b2215] or phoE [b0241].
- 4-Aminobutanoate [extracellular space] <-> 4-Aminobutanoate [periplasm]. 4-aminobutyrate transport via diffusion (extracellular to periplasm), encoded by phoE [b0241] or ompF [b0929] or ompN [b1377] or ompC [b2215].
- Acetoacetate [extracellular space] <-> Acetoacetate [periplasm]. Acetoacetate transport via diffusion (extracellular to periplasm), encoded by phoE [b0241] or ompF [b0929] or ompN [b1377] or ompC [b2215].
- Acetaldehyde [extracellular space] <-> Acetaldehyde [periplasm]. Acetaldehyde transport via diffusion (extracellular to periplasm), encoded by phoE [b0241] or ompF [b0929] or ompN [b1377] or ompC [b2215].
- N-Acetyl-D-galactosamine 1-phosphate [extracellular space] <-> N-Acetyl-D-galactosamine 1-phosphate [periplasm]. N-acetyl-D-galactosamine 1-phosphate transport via diffusion (extracellular to periplasm), encoded by phoE [b0241] or ompF [b0929] or ompN [b1377] or ompC [b2215].
- N-Acetyl-D-galactosamine [extracellular space] <-> N-Acetyl-D-galactosamine [periplasm]. N-acetyl-D-galactosamine transport via diffusion (extracellular to periplasm), encoded by phoE [b0241] or ompF [b0929] or ompN [b1377] or ompC [b2215].
- N-Acetyl-D-glucosamine 1-phosphate [extracellular space] <-> N-Acetyl-D-glucosamine 1-phosphate [periplasm]. N-acetyl-D-glucosamine 1-phosphate transport via diffusion (extracellular to periplasm), encoded by phoE [b0241] or ompF [b0929] or ompN [b1377] or ompC [b2215].
- N-Acetyl-D-glucosamine [extracellular space] <-> N-Acetyl-D-glucosamine [periplasm]. N-Acetyl-D-glucosamine transport via diffusion (extracellular to periplasm), encoded by phoE [b0241] or ompF [b0929] or ompN [b1377] or ompC [b2215].
- N-Acetyl-D-mannosamine [extracellular space] <-> N-Acetyl-D-mannosamine [periplasm]. N-acetyl-D-mannosamine transport via diffusion (extracellular to periplasm), encoded by ompC [b2215] or phoE [b0241] or ompF [b0929] or ompN [b1377].
- N-Acetylmuramate [extracellular space] -> N-Acetylmuramate [periplasm]. N-acetylmuramate transport via diffusion (extracellular to periplasm), encoded by phoE [b0241] or ompF [b0929] or ompN [b1377] or ompC [b2215].
- O-Acetyl-L-serine [extracellular space] <-> O-Acetyl-L-serine [periplasm]. O-Acetyl-L-serine transport via diffusion (extracellular to periplasm), encoded by ompN [b1377] or ompC [b2215] or phoE [b0241] or ompF [b0929].
- Acetate [extracellular space] <-> Acetate [periplasm]. Acetate transport via diffusion (extracellular to periplasm), encoded by phoE [b0241] or ompF [b0929] or ompN [b1377] or ompC [b2215].
- Adenine [extracellular space] <-> Adenine [periplasm]. Adenine transport via diffusion (extracellular to periplasm), encoded by phoE [b0241] or ompF [b0929] or ompN [b1377] or ompC [b2215].
- Agmatine [extracellular space] <-> Agmatine [periplasm]. Agmatine transport via diffusion (extracellular to periplasm), encoded by phoE [b0241] or ompF [b0929] or ompN [b1377] or ompC [b2215].
- 2-Oxoglutarate [extracellular space] <-> 2-Oxoglutarate [periplasm]. Alpha-ketoglutarate transport via diffusion (extracellular to periplasm), encoded by phoE [b0241] or ompF [b0929] or ompN [b1377] or ompC [b2215].
- D-Alanyl-D-alanine [extracellular space] <-> D-Alanyl-D-alanine [periplasm]. D-alanyl-D-alanine (DalaDala) transport via diffusion (extracellular to periplasm), encoded by phoE [b0241] or ompF [b0929] or ompN [b1377] or ompC [b2215].
- L-Alanine [extracellular space] <-> L-Alanine [periplasm]. L-alanine transport via diffusion (extracellular to periplasm), encoded by phoE [b0241] or ompN [b1377] or ompC [b2215] or ompF [b0929].
- Allantoin [extracellular space] <-> Allantoin [periplasm]. Allantoin transport via diffusion (extracellular to periplasm), encoded by phoE [b0241] or ompF [b0929] or ompN [b1377] or ompC [b2215].
- D-Allose [extracellular space] <-> D-Allose [periplasm]. Allose transport via diffusion (extracellular to periplasm), encoded by ompF [b0929] or phoE [b0241] or ompN [b1377] or ompC [b2215].
- AMP [extracellular space] <-> AMP [periplasm]. AMP transport via diffusion (extracellular to periplasm), encoded by ompC [b2215] or phoE [b0241] or ompF [b0929] or ompN [b1377].
- N-Acetyl-D-glucosamine(anhydrous)N-Acetylmuramic acid [extracellular space] <-> N-Acetyl-D-glucosamine(anhydrous)N-Acetylmuramic acid [periplasm]. GlcNAc-anhMurNAc transport via diffusion (extracellular to periplasm), encoded by phoE [b0241] or ompF [b0929] or ompN [b1377] or ompC [b2215].
- Arbutin [extracellular space] -> Arbutin [periplasm]. Arbutin transport via diffusion (extracellular to periplasm), encoded by ompC [b2215] or ompF [b0929] or ompN [b1377] or phoE [b0241].
- L-Arabinose [extracellular space] <-> L-Arabinose [periplasm]. L-arabinose transport via diffusion (extracellular to periplasm), encoded by phoE [b0241] or ompF [b0929] or ompN [b1377] or ompC [b2215].
- L-Arginine [extracellular space] <-> L-Arginine [periplasm]. L-arginine transport via diffusion (extracellular to periplasm), encoded by phoE [b0241] or ompF [b0929] or ompN [b1377] or ompC [b2215].
- L-Ascorbate [extracellular space] <-> L-Ascorbate [periplasm]. L-ascorbate transport via diffusion (extracellular to periplasm), encoded by phoE [b0241] or ompF [b0929] or ompN [b1377] or ompC [b2215].
- L-Asparagine [extracellular space] <-> L-Asparagine [periplasm]. L-asparagine transport via diffusion (extracellular to periplasm), encoded by phoE [b0241] or ompF [b0929] or ompN [b1377] or ompC [b2215].
- Arsenite [extracellular space] <-> Arsenite [periplasm]. Arsenite transport via diffusion (extracellular to periplasm), encoded by phoE [b0241] or ompF [b0929] or ompN [b1377] or ompC [b2215].
- L-Aspartate [extracellular space] <-> L-Aspartate [periplasm]. L-aspartate transport via diffusion (extracellular to periplasm), encoded by phoE [b0241] or ompF [b0929] or ompN [b1377] or ompC [b2215].
- Beta-Alanine [extracellular space] <-> Beta-Alanine [periplasm]. Beta-alanine transport via diffusion (extracellular to periplasm), encoded by phoE [b0241] or ompF [b0929] or ompN [b1377] or ompC [b2215].
- Biotin [extracellular space] <-> Biotin [periplasm]. Biotin transport via diffusion (extracellular to periplasm), encoded by ompC [b2215] or ompN [b1377] or phoE [b0241] or ompF [b0929].
- Butanesulfonate [extracellular space] <-> Butanesulfonate [periplasm]. Butanesulfonate transport via diffusion (extracellular to periplasm), encoded by phoE [b0241] or ompF [b0929] or ompN [b1377] or ompC [b2215].
- Butyrate (n-C4:0) [extracellular space] <-> Butyrate (n-C4:0) [periplasm]. Butyrate transport via diffusion (extracellular to periplasm), encoded by phoE [b0241] or ompF [b0929] or ompN [b1377] or ompC [b2215].
- Calcium [extracellular space] <-> Calcium [periplasm]. Calcium (Ca+2) transport via diffusion (extracellular to periplasm) (EC 3.6.3.8), encoded by phoE [b0241] or ompF [b0929] or ompN [b1377] or ompC [b2215].
- Cadmium [extracellular space] <-> Cadmium [periplasm]. Cadmium (Cd+2) transport via diffusion (extracellular to periplasm), encoded by phoE [b0241] or ompF [b0929] or ompN [b1377] or ompC [b2215].
- Cys Gly [extracellular space] <-> Cys Gly [periplasm]. L-Cysteinylglycine transport via diffusion (extracellular to periplasm), encoded by phoE [b0241] or ompF [b0929] or ompN [b1377] or ompC [b2215].
- Choline [extracellular space] <-> Choline [periplasm]. Choline transport via diffusion (extracellular to periplasm), encoded by phoE [b0241] or ompF [b0929] or ompN [b1377] or ompC [b2215].
- N,N'-diacetylchitobiose [extracellular space] <-> N,N'-diacetylchitobiose [periplasm]. Chitobiose transport via diffusion (extracellular to periplasm), encoded by ompC [b2215] or ompF [b0929] or ompN [b1377] or phoE [b0241] or chiP [b0681].
- Citrate [extracellular space] <-> Citrate [periplasm]. Citrate transport via diffusion (extracellular to periplasm), encoded by phoE [b0241] or ompF [b0929] or ompN [b1377] or ompC [b2215].
- Cellobiose [extracellular space] <-> Cellobiose [periplasm]. Cellobiose transport transport via diffusion extracellular to periplasm, encoded by phoE [b0241] or ompN [b1377] or ompF [b0929] or ompC [b2215].
- Chloride [extracellular space] <-> Chloride [periplasm]. Chloride (Cl-1) transport via diffusion (extracellular to periplasm), encoded by phoE [b0241] or ompF [b0929] or ompN [b1377] or ompC [b2215].
- CMP [extracellular space] <-> CMP [periplasm]. CMP transport via diffusion (extracellular to periplasm), encoded by phoE [b0241] or ompF [b0929] or ompN [b1377] or ompC [b2215].
- Chloramphenicol [extracellular space] <-> Chloramphenicol [periplasm]. Chloramphenicol transport via diffusion (extracellular to periplasm), encoded by ompC [b2215] or ompF [b0929] or ompN [b1377] or phoE [b0241].
- CO2 [extracellular space] <-> CO2 [periplasm]. CO2 transport via diffusion (extracellular to periplasm), encoded by phoE [b0241] or ompF [b0929] or ompN [b1377] or ompC [b2215].
- Co2+ [extracellular space] <-> Co2+ [periplasm]. Cobalt (Co+2) transport via diffusion (extracellular to periplasm), encoded by phoE [b0241] or ompF [b0929] or ompN [b1377] or ompC [b2215].
- D-Carnitine [extracellular space] <-> D-Carnitine [periplasm]. D-carnitine transport via diffusion (extracellular to periplasm), encoded by ompN [b1377] or ompC [b2215] or phoE [b0241] or ompF [b0929].
- L-Carnitine [extracellular space] <-> L-Carnitine [periplasm]. L-carnitine transport via diffusion (extracellular to periplasm), encoded by phoE [b0241] or ompF [b0929] or ompN [b1377] or ompC [b2215].
- Cytosine [extracellular space] <-> Cytosine [periplasm]. Cytosine transport via diffusion (extracellular to periplasm), encoded by phoE [b0241] or ompF [b0929] or ompN [b1377] or ompC [b2215].
- Copper [extracellular space] <-> Copper [periplasm]. Copper (Cu+2) transport via diffusion (extracellular to periplasm), encoded by ompN [b1377] or ompC [b2215] or phoE [b0241] or ompF [b0929].
- Cu+ [extracellular space] <-> Cu+ [periplasm]. Copper (Cu+1) transport via diffusion (extracellular to periplasm), encoded by phoE [b0241] or ompF [b0929] or ompN [b1377] or ompC [b2215].
- Hydrogen cyanide [extracellular space] <-> Hydrogen cyanide [periplasm]. Cyanide transport via diffusion (extracellular to periplasm), encoded by phoE [b0241] or ompF [b0929] or ompN [b1377] or ompC [b2215].
- Cyanate [extracellular space] <-> Cyanate [periplasm]. Cyanate transport via diffusion (extracellular to periplasm), encoded by ompC [b2215] or phoE [b0241] or ompF [b0929] or ompN [b1377].
- D-Cysteine [extracellular space] <-> D-Cysteine [periplasm]. D-cysteine transport via diffusion (extracellular to periplasm), encoded by phoE [b0241] or ompF [b0929] or ompN [b1377] or ompC [b2215].
- L Cystine [extracellular space] <-> L Cystine [periplasm]. L cystine transport via diffusion extracellular to periplasm, encoded by ompF [b0929] or phoE [b0241] or ompN [b1377] or ompC [b2215].
- L-Cysteine [extracellular space] <-> L-Cysteine [periplasm]. L-cysteine transport via diffusion (extracellular to periplasm), encoded by phoE [b0241] or ompF [b0929] or ompN [b1377] or ompC [b2215].
- Cytidine [extracellular space] <-> Cytidine [periplasm]. Cytidine transport via diffusion (extracellular to periplasm), encoded by phoE [b0241] or ompF [b0929] or ompN [b1377] or ompC [b2215].
- D-Alanine [extracellular space] <-> D-Alanine [periplasm]. D-Alanine transport via diffusion (extracellular to periplasm), encoded by phoE [b0241] or ompF [b0929] or ompN [b1377] or ompC [b2215].
- DAMP [extracellular space] <-> DAMP [periplasm]. DAMP transport via diffusion (extracellular to periplasm), encoded by phoE [b0241] or ompF [b0929] or ompN [b1377] or ompC [b2215].
- 1,5-Diaminopentane [extracellular space] <-> 1,5-Diaminopentane [periplasm]. 1,5-Diaminopentane transport via diffusion (extracellular to periplasm), encoded by phoE [b0241] or ompF [b0929] or ompN [b1377] or ompC [b2215].
- Decanoate (n-C10:0) [extracellular space] <-> Decanoate (n-C10:0) [periplasm]. Decanoate transport via diffusion (extracellular to periplasm), encoded by phoE [b0241] or ompF [b0929] or ompN [b1377] or ompC [b2215].
- DCMP [extracellular space] <-> DCMP [periplasm]. DCMP transport via diffusion (extracellular to periplasm), encoded by phoE [b0241] or ompF [b0929] or ompN [b1377] or ompC [b2215].
- 2-Dehydro-3-deoxy-D-gluconate [extracellular space] <-> 2-Dehydro-3-deoxy-D-gluconate [periplasm]. 2-dehydro-3-deoxy-D-gluconate transport via diffusion (extracellular to periplasm), encoded by phoE [b0241] or ompF [b0929] or ompN [b1377] or ompC [b2215].
- DGMP [extracellular space] <-> DGMP [periplasm]. DGMP transport via diffusion (extracellular to periplasm), encoded by phoE [b0241] or ompF [b0929] or ompN [b1377] or ompC [b2215].
- Deoxyguanosine [extracellular space] <-> Deoxyguanosine [periplasm]. Deoxyguanosine transport via diffusion (extracellular to periplasm), encoded by phoE [b0241] or ompF [b0929] or ompN [b1377] or ompC [b2215].
- Dihydroxyacetone [extracellular space] <-> Dihydroxyacetone [periplasm]. Dihydroxyacetone transport via diffusion (extracellular to periplasm), encoded by phoE [b0241] or ompF [b0929] or ompN [b1377] or ompC [b2215].
- DIMP C10H12N4O7P [extracellular space] <-> DIMP C10H12N4O7P [periplasm]. DIMP transport via diffusion (extracellular to periplasm), encoded by phoE [b0241] or ompF [b0929] or ompN [b1377] or ompC [b2215].
- Deoxyinosine [extracellular space] <-> Deoxyinosine [periplasm]. Deoxyinosine transport via diffusion (extracellular to periplasm), encoded by phoE [b0241] or ompF [b0929] or ompN [b1377] or ompC [b2215].
- Dimethyl sulfoxide [extracellular space] <-> Dimethyl sulfoxide [periplasm]. Dimethyl sulfoxide transport via diffusion (extracellular to periplasm), encoded by phoE [b0241] or ompF [b0929] or ompN [b1377] or ompC [b2215].
- Dimethyl sulfide [extracellular space] <-> Dimethyl sulfide [periplasm]. Dimethyl sulfide transport via diffusion (extracellular to periplasm), encoded by phoE [b0241] or ompF [b0929] or ompN [b1377] or ompC [b2215].
- Dopamine [extracellular space] <-> Dopamine [periplasm]. Dopamine transport via diffusion (extracellular to periplasm), encoded by phoE [b0241] or ompF [b0929] or ompN [b1377] or ompC [b2215].
- Doxorubicin [extracellular space] <-> Doxorubicin [periplasm]. Doxorubicin transport via diffusion (extracellular to periplasm), encoded by ompF [b0929] or ompC [b2215] or ompN [b1377] or phoE [b0241].
- D-Serine [extracellular space] <-> D-Serine [periplasm]. D-serine transport via diffusion (extracellular to periplasm), encoded by phoE [b0241] or ompF [b0929] or ompN [b1377] or ompC [b2215].
- DTMP [extracellular space] <-> DTMP [periplasm]. DTMP transport via diffusion (extracellular to periplasm), encoded by phoE [b0241] or ompF [b0929] or ompN [b1377] or ompC [b2215].
- DUMP [extracellular space] <-> DUMP [periplasm]. DUMP transport via diffusion (extracellular to periplasm), encoded by phoE [b0241] or ompF [b0929] or ompN [b1377] or ompC [b2215].
- D-Xylonate [extracellular space] <-> D-Xylonate [periplasm]. D-xylonate transport via diffusion (extracellular), encoded by ompN [b1377] or ompF [b0929] or ompC [b2215].
- D-Lactate [extracellular space] <-> D-Lactate [periplasm]. D-lactate transport via diffusion (extracellular to periplasm), encoded by phoE [b0241] or ompF [b0929] or ompN [b1377] or ompC [b2215].
- Ethanolamine [extracellular space] <-> Ethanolamine [periplasm]. Ethanolamine transport via diffusion (extracellular), encoded by phoE [b0241] or ompF [b0929] or ompN [b1377] or ompC [b2215].
- Ethanesulfonate [extracellular space] <-> Ethanesulfonate [periplasm]. Ethanesulfonate transport via diffusion (extracellular to periplasm), encoded by phoE [b0241] or ompF [b0929] or ompN [b1377] or ompC [b2215].
- Ethanol [extracellular space] <-> Ethanol [periplasm]. Ethanol transport via diffusion (extracellular to periplasm), encoded by phoE [b0241] or ompF [b0929] or ompN [b1377] or ompC [b2215].
- D-Fructose 6-phosphate [extracellular space] <-> D-Fructose 6-phosphate [periplasm]. Fructose 6-phosphate transport via diffusion (extracellular to periplasm), encoded by phoE [b0241] or ompF [b0929] or ompN [b1377] or ompC [b2215].
- Formaldehyde [extracellular space] <-> Formaldehyde [periplasm]. Formaldehyde transport via diffusion (extracellular to periplasm), encoded by phoE [b0241] or ompF [b0929] or ompN [b1377] or ompC [b2215].
- Fe2+ [extracellular space] <-> Fe2+ [periplasm]. Iron (II) transport via diffusion (extracellular to periplasm), encoded by ompN [b1377] or ompC [b2215] or phoE [b0241] or ompF [b0929].
- Fe3+ [extracellular space] <-> Fe3+ [periplasm]. Iron (III) transport via diffusion (extracellular to periplasm), encoded by phoE [b0241] or ompF [b0929] or ompN [b1377] or ompC [b2215].
- Formate [extracellular space] <-> Formate [periplasm]. Formate transport via diffusion (extracellular to periplasm), encoded by phoE [b0241] or ompF [b0929] or ompN [b1377] or ompC [b2215].
- Fructoselysine [extracellular space] <-> Fructoselysine [periplasm]. Fructoselysine transporter via diffusion (extracellular), encoded by phoE [b0241] or ompF [b0929] or ompN [b1377] or ompC [b2215].
- D-Fructuronate [extracellular space] <-> D-Fructuronate [periplasm]. D-fructuronate transport via diffusion (extracellular), encoded by phoE [b0241] or ompF [b0929] or ompN [b1377] or ompC [b2215].
- D-Fructose [extracellular space] <-> D-Fructose [periplasm]. D-fructose transport via diffusion (extracellular to periplasm), encoded by phoE [b0241] or ompF [b0929] or ompN [b1377] or ompC [b2215].
- L-Fucose [extracellular space] <-> L-Fucose [periplasm]. L-fucose transport via diffusion (extracellular to periplasm), encoded by phoE [b0241] or ompF [b0929] or ompN [b1377] or ompC [b2215].
- Fumarate [extracellular space] <-> Fumarate [periplasm]. Fumarate transport via diffusion (extracellular to periplasm), encoded by phoE [b0241] or ompF [b0929] or ompN [b1377] or ompC [b2215].
- Fusidic acid [extracellular space] <-> Fusidic acid [periplasm]. Fusidic acid transport via diffusion (extracellular to periplasm), encoded by ompC [b2215] or ompF [b0929] or ompN [b1377] or phoE [b0241].
- Fluoride [periplasm] <-> Fluoride [extracellular space]. Fluoride transport via diffusion, encoded by phoE [b0241] or ompF [b0929] or ompC [b2215] or ompN [b1377].
- D-Glucose 1-phosphate [extracellular space] <-> D-Glucose 1-phosphate [periplasm]. D-glucose 1-phosphate transport via diffusion, encoded by phoE [b0241] or ompF [b0929] or ompN [b1377] or ompC [b2215].
- Sn-Glycero-3-phosphocholine [extracellular space] <-> Sn-Glycero-3-phosphocholine [periplasm]. Glycero-3-phosphocholine transport via diffusion (extracellular to periplasm), encoded by phoE [b0241] or ompF [b0929] or ompN [b1377] or ompC [b2215].
- Sn-Glycero-3-phosphoethanolamine [extracellular space] <-> Sn-Glycero-3-phosphoethanolamine [periplasm]. Glycero-3-phosphoethanolamine transport via diffusion (extracellular to periplasm), encoded by ompF [b0929] or ompN [b1377] or ompC [b2215] or phoE [b0241].
- Glycerophosphoglycerol [extracellular space] <-> Glycerophosphoglycerol [periplasm]. Glycerophoglycerol transport via diffusion (extracellular to periplasm), encoded by phoE [b0241] or ompF [b0929] or ompN [b1377] or ompC [b2215].
- Sn-Glycero-3-phospho-1-inositol [extracellular space] <-> Sn-Glycero-3-phospho-1-inositol [periplasm]. Glycero-3-phospho-1-inositol transport via diffusion (extracellular to periplasm), encoded by phoE [b0241] or ompF [b0929] or ompN [b1377] or ompC [b2215].
- Glycerophosphoserine [extracellular space] <-> Glycerophosphoserine [periplasm]. Glycerophosphserine transport via diffusion (extracellular to periplasm), encoded by phoE [b0241] or ompF [b0929] or ompN [b1377] or ompC [b2215].
- D-Glucose 6-phosphate [extracellular space] <-> D-Glucose 6-phosphate [periplasm]. Glucose 6-phosphate transport via diffusion (extracellular to periplasm), encoded by phoE [b0241] or ompF [b0929] or ompN [b1377] or ompC [b2215].
- Alpha-D-Galactose 1-phosphate [extracellular space] <-> Alpha-D-Galactose 1-phosphate [periplasm]. D-galactose 1-phosphate transport via diffusion (extracellular to periplasm), encoded by phoE [b0241] or ompF [b0929] or ompN [b1377] or ompC [b2215].
- Beta D-Galactose [extracellular space] <-> Beta D-Galactose [periplasm]. Beta D-galactose transport via diffusion (extracellular to periplasm), encoded by ompC [b2215] or phoE [b0241] or ompF [b0929] or ompN [b1377].
- L-Galactonate [extracellular space] <-> L-Galactonate [periplasm]. L-galactonate transport via diffusion (extracellular to periplasm), encoded by ompC [b2215] or ompN [b1377] or ompF [b0929] or phoE [b0241].
- D-Galactonate [extracellular space] <-> D-Galactonate [periplasm]. D-galactonate transport via diffusion (extracellular to periplasm), encoded by phoE [b0241] or ompF [b0929] or ompN [b1377] or ompC [b2215].
- D-Galactarate [extracellular space] <-> D-Galactarate [periplasm]. D-galactarte transport via diffusion (extracellular to periplasm), encoded by phoE [b0241] or ompF [b0929] or ompN [b1377] or ompC [b2215].
- Galactitol [extracellular space] <-> Galactitol [periplasm]. Galactitol transport via diffusion (extracellular to periplasm), encoded by phoE [b0241] or ompF [b0929] or ompN [b1377] or ompC [b2215].
- D-Galacturonate [extracellular space] <-> D-Galacturonate [periplasm]. D-galacturonate transport via diffusion (extracellular to periplasm), encoded by phoE [b0241] or ompF [b0929] or ompN [b1377] or ompC [b2215].
- D-Galactose [extracellular space] <-> D-Galactose [periplasm]. D-galactose transport via diffusion (extracellular to periplasm), encoded by phoE [b0241] or ompF [b0929] or ompN [b1377] or ompC [b2215].
- D-Glucosamine 6-phosphate [extracellular space] <-> D-Glucosamine 6-phosphate [periplasm]. D-glucosamine 6-phosphate transport via diffusion (extracellular to periplasm), encoded by phoE [b0241] or ompF [b0929] or ompN [b1377] or ompC [b2215].
- D-Glucosamine [extracellular space] <-> D-Glucosamine [periplasm]. D-glucosamine transport via diffusion (extracellular to periplasm), encoded by phoE [b0241] or ompF [b0929] or ompN [b1377] or ompC [b2215].
- Gamma-butyrobetaine [extracellular space] <-> Gamma-butyrobetaine [periplasm]. Gamma-butyrobetaine transport via diffusion (extracellular to periplasm), encoded by phoE [b0241] or ompF [b0929] or ompN [b1377] or ompC [b2215].
- GDP [extracellular space] <-> GDP [periplasm]. GDP transport via diffusion (extracellular to periplasm), encoded by ompF [b0929] or ompN [b1377] or ompC [b2215] or phoE [b0241].
- D-Gluconate [extracellular space] <-> D-Gluconate [periplasm]. D-gluconate transport via diffusion (extracellular to periplasm), encoded by phoE [b0241] or ompF [b0929] or ompN [b1377] or ompC [b2215].
- D-Glucarate [extracellular space] <-> D-Glucarate [periplasm]. D-glucarate transport via diffusion (extracellular to periplasm), encoded by phoE [b0241] or ompF [b0929] or ompN [b1377] or ompC [b2215].
- D-Glucuronate 1-phosphate [extracellular space] <-> D-Glucuronate 1-phosphate [periplasm]. D-glucuronate 1-phosphate transport via diffusion (extracellular to periplasm), encoded by phoE [b0241] or ompF [b0929] or ompN [b1377] or ompC [b2215].
- D-Glucuronate [extracellular space] <-> D-Glucuronate [periplasm]. D-glucuronat transport via diffusion (extracellular to periplasm), encoded by phoE [b0241] or ompF [b0929] or ompN [b1377] or ompC [b2215].
- D-Glucose [extracellular space] -> D-Glucose [periplasm]. Glucose transport via diffusion (extracellular to periplasm), encoded by lamB [b4036].
- L-Glutamine [extracellular space] <-> L-Glutamine [periplasm]. L-glutamine transport via diffusion (extracellular to periplasm), encoded by ompF [b0929] or ompN [b1377] or ompC [b2215] or phoE [b0241].
- L-Glutamate [extracellular space] <-> L-Glutamate [periplasm]. L-glutamate transport via diffusion (extracellular to periplasm), encoded by phoE [b0241] or ompF [b0929] or ompN [b1377] or ompC [b2215].
- D-Glyceraldehyde [extracellular space] <-> D-Glyceraldehyde [periplasm]. Glyceraldehyde transport via diffusion (extracellular to periplasm), encoded by phoE [b0241] or ompF [b0929] or ompN [b1377] or ompC [b2215].
- Glycine betaine [extracellular space] <-> Glycine betaine [periplasm]. Glycine betaine transport via diffusion (extracellular to periplasm), encoded by phoE [b0241] or ompF [b0929] or ompN [b1377] or ompC [b2215].

Subsystem: Transport, Outer Membrane Porin